A KEGG organism pathway
Organism: Bifidobacterium breve 689b (Prokaryotes > Bacteria > Actinomycetota > Bifidobacterium)
Derived from the reference map by orthology, which does not show that the pathway is active here.

## Reaction sequence 1
1) L-Glutamine => Carbamoyl phosphate. 2 ATP + L-Glutamine + HCO3- + H2O <=> 2 ADP + Orthophosphate + L-Glutamate + Carbamoyl phosphate (R00575, EC 6.3.5.5). Catalysed by carbamoyl-phosphate synthase large subunit: B689b_0642; carbamoyl-phosphate synthase small subunit: B689b_0641.
2) Carbamoyl phosphate => N-Carbamoyl-L-aspartate. Carbamoyl phosphate + L-Aspartate <=> Orthophosphate + N-Carbamoyl-L-aspartate (R01397, EC 2.1.3.2). Catalysed by aspartate carbamoyltransferase catalytic subunit: B689b_0985; aspartate carbamoyltransferase regulatory subunit: B689b_0986.
3) N-Carbamoyl-L-aspartate <=> (S)-Dihydroorotate. (S)-Dihydroorotate + H2O <=> N-Carbamoyl-L-aspartate (R01993, EC 3.5.2.3). Catalysed by dihydroorotase: B689b_0987.
4) (S)-Dihydroorotate <=> Orotate. (S)-Dihydroorotate + Quinone <=> Orotate + Hydroquinone (R01868, EC 1.3.5.2). Catalysed by dihydroorotate dehydrogenase: B689b_0468. Alternatively: (S)-Dihydroorotate + NAD+ <=> Orotate + H+ + NADH (R01869, EC 1.3.1.14). Catalysed by dihydroorotate dehydrogenase electron transfer subunit: B689b_0989; dihydroorotate dehydrogenase (NAD+) catalytic subunit: B689b_0990.
5) Orotate + 5-Phospho-alpha-D-ribose 1-diphosphate <=> Orotidine 5'-phosphate. Orotidine 5'-phosphate + Diphosphate <=> Orotate + 5-Phospho-alpha-D-ribose 1-diphosphate (R01870, EC 2.4.2.10). Catalysed by orotate phosphoribosyltransferase: B689b_0252, B689b_0991.
6) Orotidine 5'-phosphate => UMP. Orotidine 5'-phosphate <=> UMP + CO2 (R00965, EC 4.1.1.23). Catalysed by orotidine-5'-phosphate decarboxylase: B689b_0643, B689b_0988.

## Reaction sequence 2 (genes listed for only part of it)
1) UDP => dUDP. dUDP + Thioredoxin disulfide + H2O <=> Thioredoxin + UDP (R02018, EC 1.17.4.1). Catalysed by ribonucleoside-diphosphate reductase alpha chain: B689b_1920; ribonucleoside-diphosphate reductase beta chain: B689b_1918.
2) dUDP <=> dUTP. Reaction R02331. No gene is listed for this step.
3) dUTP => dUMP. dUTP + H2O <=> dUMP + Diphosphate (R02100, EC 3.6.1.23). Catalysed by dUTP diphosphatase: B689b_1182.
4) dUMP => dTMP. dUMP + 5,10-Methylenetetrahydrofolate <=> Dihydrofolate + dTMP (R02101, EC 2.1.1.45). Catalysed by thymidylate synthase: B689b_1593.
5) dTMP => dTDP. ATP + dTMP <=> ADP + dTDP (R02094, EC 2.7.4.9). Catalysed by dTMP kinase: B689b_0158.
6) dTDP <=> dTTP. Reaction R02093. No gene is listed for this step.

## Reaction sequence 3 (genes listed for only part of it)
1) UMP <=> UDP. ATP + UMP <=> ADP + UDP (R00158, EC 2.7.4.22). Catalysed by uridylate kinase: B689b_1115.
2) UDP <=> UTP. Reaction R00156. No gene is listed for this step.
3) UTP => CTP. ATP + UTP + Ammonia <=> ADP + Orthophosphate + CTP (R00571, EC 6.3.4.2). Catalysed by CTP synthase: B689b_0916. Alternatively: ATP + UTP + L-Glutamine + H2O <=> ADP + Orthophosphate + CTP + L-Glutamate (R00573, EC 6.3.4.2). Catalysed by CTP synthase: B689b_0916.
4) CTP <=> CDP. Reaction R00570. No gene is listed for this step.

## Further reactions
  Uracil => UMP. UMP + Diphosphate <=> Uracil + 5-Phospho-alpha-D-ribose 1-diphosphate (R00966, EC 2.4.2.9). Catalysed by uracil phosphoribosyltransferase: B689b_1809.
  dUMP => dUDP. ATP + dUMP <=> ADP + dUDP (R02098, EC 2.7.4.9). Catalysed by dTMP kinase: B689b_0158.
  dTTP => dTMP. dTTP + H2O <=> dTMP + Diphosphate (R11323, EC 3.6.1.-). Catalysed by nucleoside triphosphate pyrophosphatase: B689b_1778.
  UTP => UMP. UTP + H2O <=> UMP + Diphosphate (R00662, EC 3.6.1.-). Catalysed by nucleoside triphosphate pyrophosphatase: B689b_1778.
  UTP => dUTP. UTP + Formate <=> dUTP + CO2 + H2O (R11635, EC 1.1.98.6). Catalysed by ribonucleoside-triphosphate reductase (formate): B689b_1477.
  CTP => CMP. CTP + H2O <=> CMP + Diphosphate (R00515, EC 3.6.1.-). Catalysed by nucleoside triphosphate pyrophosphatase: B689b_1778.
  CDP => dCDP. dCDP + Thioredoxin disulfide + H2O <=> Thioredoxin + CDP (R02024, EC 1.17.4.1). Catalysed by ribonucleoside-diphosphate reductase alpha chain: B689b_1920; ribonucleoside-diphosphate reductase beta chain: B689b_1918.
  Deoxycytidine => Deoxyuridine. Deoxycytidine + H2O <=> Deoxyuridine + Ammonia (R02485, EC 3.5.4.5). Catalysed by cytidine deaminase: B689b_0901.
  dCTP => dUTP. dCTP + H2O <=> dUTP + Ammonia (R02325, EC 3.5.4.13). Catalysed by dCTP deaminase: B689b_1899.
  Cytidine => Uridine. Cytidine + H2O <=> Uridine + Ammonia (R01878, EC 3.5.4.5). Catalysed by cytidine deaminase: B689b_0901.
  CTP => dCTP. CTP + Formate <=> dCTP + CO2 + H2O (R11636, EC 1.1.98.6). Catalysed by ribonucleoside-triphosphate reductase (formate): B689b_1477.

Name of this pathway: Pyrimidine metabolism - Bifidobacterium breve 689b
KEGG pathway bbrv00240
Class: Metabolism > Nucleotide metabolism

## Modules complete in this genome
  De novo pyrimidine biosynthesis, glutamine (+ PRPP) => UMP (M00051)
